Citric Acid Cycle in Escherichia coli (genome 562.45686)
Subsystem of BiGGr 562_45686, a genome-scale metabolic model of Escherichia coli (genome 562.45686). It holds 12 reactions and 21 genes.
The model file names no subsystems; reactions are grouped by the subsystem or pathway that their identifiers have in BiGG, VMH, KEGG or MetaCyc, so a group may be only a fragment of its pathway.

1. fumarate reductase (FRD3), EC 1.3.99.1
   2-demethylmenaquinol-8 + fumarate(2-) → 2-demethylmenaquinone-8 + succinate(2-)  (cytosol)
   Genes: BEMMPKNA_03921 and BEMMPKNA_03922 and BEMMPKNA_03920 and BEMMPKNA_03919

2. succinyl-CoA synthetase (ADP-forming) (SUCOAS), EC 6.2.1.5
   ATP(4-) + coenzyme A(4-) + succinate(2-) ⇌ ADP(3-) + phosphate + succinyl-CoA(5-)  (cytosol)
   Genes: BEMMPKNA_03010 and BEMMPKNA_03011

3. fumarase (FUM), EC 4.2.1.2
   fumarate(2-) + H2O ⇌ (S)-malate(2-)  (cytosol)
   Genes: BEMMPKNA_02113 or BEMMPKNA_03956 or BEMMPKNA_02114

4. Malate dehydrogenase (menaquinone 8 as acceptor) (MDH3)
   (S)-malate(2-) + menaquinone-8 → menaquinol-8 + oxaloacetate(2-)  (cytosol)
   Genes: BEMMPKNA_01495

5. fumarate reductase (FRD2)
   fumarate(2-) + menaquinol-8 → menaquinone-8 + succinate(2-)  (cytosol)
   Genes: BEMMPKNA_03921 and BEMMPKNA_03922 and BEMMPKNA_03920 and BEMMPKNA_03919

6. citrate synthase (CS), EC 2.3.3.1, 2.3.3.16, 2.3.3.3
   acetyl-CoA(4-) + H2O + oxaloacetate(2-) → citrate(3-) + coenzyme A(4-) + hydron  (cytosol)
   Genes: BEMMPKNA_03019

7. Citrate lyase (CITL), EC 4.1.3.6
   citrate(3-) → acetate + oxaloacetate(2-)  (cytosol)
   Genes: BEMMPKNA_03125 and BEMMPKNA_03122 and BEMMPKNA_03123 and BEMMPKNA_03124

8. 2-Oxogluterate dehydrogenase (AKGDH), EC 1.2.1.52, 1.2.4.2, 1.8.1.4
   2-oxoglutarate(2-) + coenzyme A(4-) + NAD(1-) → CO2 + NADH(2-) + succinyl-CoA(5-)  (cytosol)
   Genes: BEMMPKNA_03012 and BEMMPKNA_03583 and BEMMPKNA_03013

9. Malate dehydrogenase (ubiquinone 8 as acceptor) (MDH2)
   (S)-malate(2-) + ubiquinone-8 → oxaloacetate(2-) + ubiquinol-8  (cytosol)
   Genes: BEMMPKNA_01495

10. malate oxidase (MOX), EC 1.1.5.4
   (S)-malate(2-) + dioxygen → hydrogen peroxide + oxaloacetate(2-)  (cytosol)

11. aconitase (half-reaction B, Isocitrate hydro-lyase) (ACONTb), EC 4.2.1.3
   cis-aconitate(3-) + H2O ⇌ isocitrate(3-)  (cytosol)
   Genes: BEMMPKNA_03581 or BEMMPKNA_02436

12. isocitrate dehydrogenase (NADP) (ICDHyr), EC 1.1.1.42
   isocitrate(3-) + NADP(3-) ⇌ 2-oxoglutarate(2-) + CO2 + NADPH(4-)  (cytosol)
   Genes: BEMMPKNA_02561

Genes: BEMMPKNA_03019, BEMMPKNA_02561, BEMMPKNA_03921, BEMMPKNA_03922, BEMMPKNA_03920, BEMMPKNA_03919, BEMMPKNA_02113, BEMMPKNA_03956, BEMMPKNA_02114, BEMMPKNA_03125, BEMMPKNA_03122, BEMMPKNA_03123, BEMMPKNA_03124, BEMMPKNA_03012, BEMMPKNA_03583, BEMMPKNA_03013, BEMMPKNA_01495, BEMMPKNA_03010, BEMMPKNA_03011, BEMMPKNA_03581, BEMMPKNA_02436